Path2Models BMID000000141815: Chlorocyclohexane and chlorobenzene degradation
Organism: Methanothermococcus okinawensis (strain DSM 14208 / JCM 11175 / IH1)
1 reaction and 1 gene.
The model assigns no subsystems; reactions are grouped by the KEGG pathway of their KEGG reaction, so a group may be only a fragment of its pathway. Arrows are two-way because the pipeline did not curate directions.

1. Chloroacetic acid halidohydrolase, EC 3.8.1.10, 3.8.1.2, 3.8.1.3, 3.8.1.9
   H(+) + glycolate + Cl(-) <=> chloroacetate + H2O  (intracellular)
   Genes: MetaCyc_GHB9_432_MONOMER
   KEGG R05287